N-Glycan biosynthesis in Zea mays
Subsystem of Saha2011- Genome-scale metabolic network of Zea mays (iRS1563) (LucianaMartins26/DielModels), a genome-scale metabolic model of Zea mays. It holds 36 reactions and 19 genes.
The model file names no subsystems; reactions are grouped by the subsystem or pathway that their identifiers have in BiGG, VMH, KEGG or MetaCyc, so a group may be only a fragment of its pathway.

- UDP-N-acetyl-D-glucosamine Day + Glycan Day => UDP Day + Glycan Day in the cytoplasm Day. R05970_c_Day, encoded by LOC100216664 [GRMZM2G006119].
- UDP-glucose Day + Dolichyl phosphate Day <=> UDP Day + Dolichyl beta-D-glucosyl phosphate Day in the cytoplasm Day. UDPglucose:dolichyl-phosphate beta-D-glucosyltransferase, encoded by LOC100285653 [GRMZM2G153058] or LOC100285653 [GRMZM2G153058] or LOC100285653 [GRMZM2G153058].
- UDP-N-acetyl-D-glucosamine Day + Glycan Day <=> UDP Day + Glycan Day in the cytoplasm Day. R05983_c, encoded by LOC100274333 [GRMZM2G091456] or LOC100285558 [GRMZM2G105787].
- 2 H2O Day + Glycan Day => 2 D-Mannose Day + Glycan Day in the cytoplasm Day. R05984_c, encoded by LOC100284681 [GRMZM2G365035] and LOC103648263 [GRMZM2G012326] and GRMZM2G399821.
- 4 H2O Day + Glycan Day <=> 4 D-Mannose Day + Glycan Day in the cytoplasm Day. R05982_c, encoded by LOC100274333 [GRMZM2G091456] or LOC100285558 [GRMZM2G105787].
- Glycan Day + Glycan Day => GDP Day + Glycan Day in the cytoplasm Day. R05972_c_Day, encoded by LOC100216722 [GRMZM2G036708].
- Glycan Day (G00003_c_Day) + Glycan Day (G10614_c_Day) <=> Glycan Day (G00004_c_Day) + Glycan Day (G10620_c_Day) in the cytoplasm Day. R05973_c, encoded by GRMZM2G454952.
- UDP-N-acetyl-D-glucosamine Day + Glycan Day => UDP Day + Glycan Day in the periplasm Day. R05970_p_Day, encoded by LOC103630432 [GRMZM2G059285].
- Dolichyl phosphate D-mannose Day + Glycan Day => Dolichyl phosphate Day + Glycan Day in the cytoplasm Day. R06258_c, encoded by LOC100283443 [GRMZM2G449033].
- UDP-N-acetyl-D-glucosamine Day + Dolichyl phosphate Day => UMP Day + N-Acetyl-D-glucosaminyldiphosphodolichol Day in the cytoplasm Day. UDP-N-acetyl-D-glucosamine:dolichyl-phosphate N-acetyl-D-glucosamine phosphotransferase, encoded by LOC100216664 [GRMZM2G006119].
- Dolichyl phosphate D-mannose Day + Glycan Day => Dolichyl phosphate Day + Glycan Day in the cytoplasm Day. R06259_c, encoded by LOC100193772 [GRMZM2G052336] or LOC100383103 [GRMZM2G145460] or LOC100193772 [GRMZM2G052336] or LOC542127 [GRMZM2G038598] or GRMZM2G095945 or LOC542127 [GRMZM2G038598].
- Dolichyl phosphate D-mannose Day + Glycan Day => Dolichyl phosphate Day + Glycan Day in the cytoplasm Day. R06261_c, encoded by LOC103651195 [GRMZM2G022679] or LOC103651195 [GRMZM2G022679].
- Glycan Day + Glycan Day => Dolichyl phosphate Day + Glycan Day in the cytoplasm Day. R06262_c, encoded by LOC100284964 [GRMZM2G058584].
- Glycan Day + Glycan Day => Dolichyl phosphate Day + Glycan Day in the cytoplasm Day. R06263_c, no gene assigned.
- Glycan Day + Glycan Day => Dolichyl phosphate Day + Glycan Day in the cytoplasm Day. R06264_c, no gene assigned.
- Protein asparagine Day + Glycan Day => Dolichyl diphosphate Day + Glycan Day in the cytoplasm Day. R05976_c, encoded by LOC100285190 [GRMZM2G165383].
- H2O Day + Dolichyl diphosphate Day => Orthophosphate Day + H+ Day + Dolichyl phosphate Day in the cytoplasm Day. Dolichyl-diphosphate phosphohydrolase, encoded by LOC100285653 [GRMZM2G153058] or LOC100285653 [GRMZM2G153058] or LOC100285653 [GRMZM2G153058].
- H2O Day + Glycan Day => D-Glucose Day + Glycan Day in the cytoplasm Day. R05979_c_Day, encoded by LOC541614 [GRMZM2G108225] or LOC541614 [GRMZM2G108225].
- Glycan Night + UDP-N-acetyl-D-glucosamine Night => Glycan Night + UDP Night in the cytoplasm Night. R05970_c_Night, no gene assigned.
- UDP-glucose Night + Dolichyl phosphate Night <=> Dolichyl beta-D-glucosyl phosphate Night + UDP Night in the cytoplasm Night. UDPglucose:dolichyl-phosphate beta-D-glucosyltransferase, no gene assigned.
- UDP-N-acetyl-D-glucosamine Night + Glycan Night <=> Glycan Night + UDP Night in the cytoplasm Night. R05983_c, no gene assigned.
- 2 H2O Night + Glycan Night => Glycan Night + 2 D-Mannose Night in the cytoplasm Night. R05984_c, no gene assigned.
- Glycan Night + 4 H2O Night <=> Glycan Night + 4 D-Mannose Night in the cytoplasm Night. R05982_c, no gene assigned.
- Glycan Night + Glycan Night => Glycan Night + GDP Night in the cytoplasm Night. R05972_c_Night, no gene assigned.
- Glycan Night (G00003_c_Night) + Glycan Night (G10614_c_Night) <=> Glycan Night (G00004_c_Night) + Glycan Night (G10620_c_Night) in the cytoplasm Night. R05973_c, no gene assigned.
- UDP-N-acetyl-D-glucosamine Night + Glycan Night => Glycan Night + UDP Night in the periplasm Night. R05970_p_Night, no gene assigned.
- Glycan Night + Dolichyl phosphate D-mannose Night => Glycan Night + Dolichyl phosphate Night in the cytoplasm Night. R06258_c, no gene assigned.
- UDP-N-acetyl-D-glucosamine Night + Dolichyl phosphate Night => N-Acetyl-D-glucosaminyldiphosphodolichol Night + UMP Night in the cytoplasm Night. UDP-N-acetyl-D-glucosamine:dolichyl-phosphate N-acetyl-D-glucosamine phosphotransferase, no gene assigned.
- Dolichyl phosphate D-mannose Night + Glycan Night => Glycan Night + Dolichyl phosphate Night in the cytoplasm Night. R06259_c, no gene assigned.
- Glycan Night + Dolichyl phosphate D-mannose Night => Glycan Night + Dolichyl phosphate Night in the cytoplasm Night. R06261_c, no gene assigned.
- Glycan Night + Glycan Night => Glycan Night + Dolichyl phosphate Night in the cytoplasm Night. R06262_c, no gene assigned.
- Glycan Night + Glycan Night => Glycan Night + Dolichyl phosphate Night in the cytoplasm Night. R06263_c, no gene assigned.
- Glycan Night + Glycan Night => Dolichyl phosphate Night + Glycan Night in the cytoplasm Night. R06264_c, no gene assigned.
- Protein asparagine Night + Glycan Night => Glycan Night + Dolichyl diphosphate Night in the cytoplasm Night. R05976_c, no gene assigned.
- Dolichyl diphosphate Night + H2O Night => Dolichyl phosphate Night + Orthophosphate Night + H+ Night in the cytoplasm Night. Dolichyl-diphosphate phosphohydrolase, no gene assigned.
- H2O Night + Glycan Night => Glycan Night + D-Glucose Night in the cytoplasm Night. R05979_c_Night, no gene assigned.